Formation and hydrolysis of cholesterol esters in an organism or community that the file does not name
Subsystem of workspaceWorkingMsiModel25Aug (franciscozorrilla/Chalmers-iGEM2018), a genome-scale metabolic model of an organism or community that the file does not name. It holds 115 reactions.

1. HMR_3537
   m01451c -> 0.0001 m01452l + 0.0001 m01453l + 0.0001 m01454l + 0.0001 m01455l + 0.0001 m01456l + 0.0001 m01457l + 0.0001 m01458l + 0.0001 m01459l + 0.0001 m01460l + 0.0001 m01461l + 0.0001 m01462l + 0.0001 m01463l + 0.0001 m01464l + 0.0001 m01465l + 0.0041 m01466l + 0.0001 m01467l + 0.0071 m01468l + 0.0001 m01469l + 0.0001 m01470l + 0.0001 m01471l + 0.0001 m01472l + 0.0001 m01473l + 0.0001 m01474l + 0.0001 m01475l + 0.0001 m01476l + 0.0406 m01477l + 0.0001 m01478l + 0.0001 m01479l + 0.0001 m01480l + 0.0001 m01481l + 0.0001 m01482l + 0.0001 m01483l + 0.0001 m01484l + 0.0001 m01485l + 0.0001 m01486l + 0.0001 m01487l + 0.0518 m01488l + 0.0001 m01489l + 0.005 m01490l + 0.0001 m01491l + 0.0001 m01492l + 0.0001 m01493l + 0.0001 m01494l + 0.0001 m01495l + 0.0001 m01496l + 0.0001 m01497l + 0.0001 m01498l + 0.5254 m01499l + 0.0061 m01500l + 0.0081 m01501l + 0.0001 m01502l + 0.1958 m01503l + 0.138 m01504l + 0.0001 m01505l + 0.0001 m01506l + 0.0132 m01507l + 0.0001 m01508l + 0.0001 m01509l + 0.0001 m01510l

2. Steryl-Ester Acylhydrolase (HMR_3695), EC 3.1.1.13
   m01454l + m02040c -> m00003c + m01450c

3. Acyl Coenzyme A:Cholesterol O-Acyltransferase (HMR_3625), EC 2.3.1.26
   m01450c + m02345c -> m01498l + m01597c

4. Steryl-Ester Acylhydrolase (HMR_3684), EC 3.1.1.13
   m01498l + m02040c -> m01450c + m02344c

5. Acyl Coenzyme A:Cholesterol O-Acyltransferase (HMR_3626), EC 2.3.1.26
   m01450c + m03050c -> m01510l + m01597c

6. Steryl-Ester Acylhydrolase (HMR_3685), EC 3.1.1.13
   m01510l + m02040c -> m01450c + m03051c

7. Acyl Coenzyme A:Cholesterol O-Acyltransferase (HMR_3627), EC 2.3.1.26
   m01450c + m02495c -> m01501l + m01597c

8. HMR_3540, EC 3.1.1.13
   m01501l + m02040c -> m01450c + m02494c

9. Acyl Coenzyme A:Cholesterol O-Acyltransferase (HMR_3628), EC 2.3.1.26
   m00129c + m01450c -> m01487l + m01597c

10. Steryl-Ester Acylhydrolase (HMR_3687), EC 3.1.1.13
   m01487l + m02040c -> m00128c + m01450c

11. Acyl Coenzyme A:Cholesterol O-Acyltransferase (HMR_3629), EC 2.3.1.26
   m00118c + m01450c -> m01479l + m01597c

12. Steryl-Ester Acylhydrolase (HMR_3688), EC 3.1.1.13
   m01479l + m02040c -> m00117c + m01450c

13. Acyl Coenzyme A:Cholesterol O-Acyltransferase (HMR_3630), EC 2.3.1.26
   m01141c + m01450c -> m01470l + m01597c

14. Steryl-Ester Acylhydrolase (HMR_3689), EC 3.1.1.13
   m01470l + m02040c -> m01450c + m02745c

15. Acyl Coenzyme A:Cholesterol O-Acyltransferase (HMR_3631), EC 2.3.1.26
   m01450c + m02689c -> m01506l + m01597c

16. Steryl-Ester Acylhydrolase (HMR_3690), EC 3.1.1.13
   m01506l + m02040c -> m01450c + m02690c

17. HMR_3632, EC 2.3.1.26
   m01450c + m02678c -> m01504l + m01597c

18. HMR_3545, EC 3.1.1.13
   m01504l + m02040c -> m01450c + m02674c

19. Acyl Coenzyme A:Cholesterol O-Acyltransferase (HMR_3633), EC 2.3.1.26
   m01191c + m01450c -> m01477l + m01597c

20. HMR_3546, EC 3.1.1.13
   m01477l + m02040c -> m01197c + m01450c

21. HMR_3634, EC 2.3.1.26
   m01450c + m02677c -> m01505l + m01597c

22. HMR_3693, EC 3.1.1.13
   m01505l + m02040c -> m01450c + m02675c

23. Acyl Coenzyme A:Cholesterol O-Acyltransferase (HMR_3635), EC 2.3.1.26
   m01450c + m02101c -> m01495l + m01597c

24. Steryl-Ester Acylhydrolase (HMR_3694), EC 3.1.1.13
   m01495l + m02040c -> m01450c + m02456c

25. Acyl Coenzyme A:Cholesterol O-Acyltransferase (HMR_3636), EC 2.3.1.26
   m00004c + m01450c -> m01454l + m01597c

26. Acyl Coenzyme A:Cholesterol O-Acyltransferase (HMR_3637), EC 2.3.1.26
   m01237c + m01450c -> m01485l + m01597c

27. Steryl-Ester Acylhydrolase (HMR_3696), EC 3.1.1.13
   m01485l + m02040c -> m01238c + m01450c

28. HMR_3638, EC 2.3.1.26
   m01450c + m02941c -> m01507l + m01597c

29. HMR_3551, EC 3.1.1.13
   m01507l + m02040c -> m01450c + m02938c

30. Acyl Coenzyme A:Cholesterol O-Acyltransferase (HMR_3639), EC 2.3.1.26
   m00020c + m01450c -> m01464l + m01597c

31. Steryl-Ester Acylhydrolase (HMR_3698), EC 3.1.1.13
   m01464l + m02040c -> m00019c + m01450c

32. Acyl Coenzyme A:Cholesterol O-Acyltransferase (HMR_3640), EC 2.3.1.26
   m01450c + m01586c -> m01489l + m01597c

33. Steryl-Ester Acylhydrolase (HMR_3699), EC 3.1.1.13
   m01489l + m02040c -> m01450c + m01585c

34. HMR_3641, EC 2.3.1.26
   m01450c + m02647c -> m01503l + m01597c

35. HMR_3552, EC 3.1.1.13
   m01503l + m02040c -> m01450c + m02646c

36. Acyl Coenzyme A:Cholesterol O-Acyltransferase (HMR_3642), EC 2.3.1.26
   m00127c + m01450c -> m01486l + m01597c

37. Steryl-Ester Acylhydrolase (HMR_3701), EC 3.1.1.13
   m01486l + m02040c -> m01450c + m01778c

38. HMR_3643, EC 2.3.1.26
   m00116c + m01450c -> m01478l + m01597c

39. Acyl Coenzyme A:Cholesterol O-Acyltransferase (HMR_3644), EC 2.3.1.26
   m00106c + m01450c -> m01474l + m01597c

40. Steryl-Ester Acylhydrolase (HMR_3703), EC 3.1.1.13
   m01474l + m02040c -> m00104c + m01450c

41. Acyl Coenzyme A:Cholesterol O-Acyltransferase (HMR_3645), EC 2.3.1.26
   m01450c + m02612c -> m01502l + m01597c

42. Steryl-Ester Acylhydrolase (HMR_3704), EC 3.1.1.13
   m01502l + m02040c -> m01450c + m02613c

43. Acyl Coenzyme A:Cholesterol O-Acyltransferase (HMR_3646), EC 2.3.1.26
   m01450c + m01773c -> m01492l + m01597c

44. Steryl-Ester Acylhydrolase (HMR_3705), EC 3.1.1.13
   m01492l + m02040c -> m01450c + m01771c

45. Acyl Coenzyme A:Cholesterol O-Acyltransferase (HMR_3647), EC 2.3.1.26
   m00018c + m01450c -> m01463l + m01597c

46. Steryl-Ester Acylhydrolase (HMR_3706), EC 3.1.1.13
   m01463l + m02040c -> m00017c + m01450c

47. Acyl Coenzyme A:Cholesterol O-Acyltransferase (HMR_3648), EC 2.3.1.26
   m00007c + m01450c -> m01458l + m01597c

48. Steryl-Ester Acylhydrolase (HMR_3707), EC 3.1.1.13
   m01458l + m02040c -> m01450c + m01584c

49. Acyl Coenzyme A:Cholesterol O-Acyltransferase (HMR_3649), EC 2.3.1.26
   m01236c + m01450c -> m01484l + m01597c

50. Steryl-Ester Acylhydrolase (HMR_3708), EC 3.1.1.13
   m01484l + m02040c -> m01235c + m01450c

51. Acyl Coenzyme A:Cholesterol O-Acyltransferase (HMR_3650), EC 2.3.1.26
   m00123c + m01450c -> m01481l + m01597c

52. Steryl-Ester Acylhydrolase (HMR_3709), EC 3.1.1.13
   m01481l + m02040c -> m01207c + m01450c

53. Acyl Coenzyme A:Cholesterol O-Acyltransferase (HMR_3651), EC 2.3.1.26
   m00101c + m01450c -> m01469l + m01597c

54. Steryl-Ester Acylhydrolase (HMR_3710), EC 3.1.1.13
   m01469l + m02040c -> m01450c + m02457c

55. Acyl Coenzyme A:Cholesterol O-Acyltransferase (HMR_3652), EC 2.3.1.26
   m01450c + m02052c -> m01494l + m01597c

56. Steryl-Ester Acylhydrolase (HMR_3711), EC 3.1.1.13
   m01494l + m02040c -> m01450c + m02053c

57. Acyl Coenzyme A:Cholesterol O-Acyltransferase (HMR_3653), EC 2.3.1.26
   m01450c + m01725c -> m01491l + m01597c

58. Steryl-Ester Acylhydrolase (HMR_3712), EC 3.1.1.13
   m01491l + m02040c -> m01373c + m01450c

59. Acyl Coenzyme A:Cholesterol O-Acyltransferase (HMR_3654), EC 2.3.1.26
   m00016c + m01450c -> m01462l + m01597c

60. Steryl-Ester Acylhydrolase (HMR_3713), EC 3.1.1.13
   m01462l + m02040c -> m01450c + m01583c

61. Acyl Coenzyme A:Cholesterol O-Acyltransferase (HMR_3655), EC 2.3.1.26
   m00006c + m01450c -> m01457l + m01597c

62. Steryl-Ester Acylhydrolase (HMR_3714), EC 3.1.1.13
   m01457l + m02040c -> m01450c + m01582c

63. Acyl Coenzyme A:Cholesterol O-Acyltransferase (HMR_3656), EC 2.3.1.26
   m01450c + m03047c -> m01509l + m01597c

64. Steryl-Ester Acylhydrolase (HMR_3715), EC 3.1.1.13
   m01509l + m02040c -> m01450c + m03045c

65. Acyl Coenzyme A:Cholesterol O-Acyltransferase (HMR_3657), EC 2.3.1.26
   m01450c + m02971c -> m01508l + m01597c

66. Steryl-Ester Acylhydrolase (HMR_3716), EC 3.1.1.13
   m01508l + m02040c -> m01450c + m02385c

67. Acyl Coenzyme A:Cholesterol O-Acyltransferase (HMR_3658), EC 2.3.1.26
   m00025c + m01450c -> m01465l + m01597c

68. Steryl-Ester Acylhydrolase (HMR_3717), EC 3.1.1.13
   m01465l + m02040c -> m01450c + m02564c

69. Acyl Coenzyme A:Cholesterol O-Acyltransferase (HMR_3659), EC 2.3.1.26
   m01450c + m02110c -> m01496l + m01597c

70. Steryl-Ester Acylhydrolase (HMR_3718), EC 3.1.1.13
   m01496l + m02040c -> m01432c + m01450c

71. Acyl Coenzyme A:Cholesterol O-Acyltransferase (HMR_3660), EC 2.3.1.26
   m01450c + m02112c -> m01497l + m01597c

72. Steryl-Ester Acylhydrolase (HMR_3719), EC 3.1.1.13
   m01497l + m02040c -> m01450c + m03153c

73. HMR_3661, EC 2.3.1.26
   m01450c + m02390c -> m01500l + m01597c

74. HMR_3574, EC 3.1.1.13
   m01500l + m02040c -> m01450c + m02389c

75. Acyl Coenzyme A:Cholesterol O-Acyltransferase (HMR_3662), EC 2.3.1.26
   m00108c + m01450c -> m01473l + m01597c

76. Steryl-Ester Acylhydrolase (HMR_3721), EC 3.1.1.13
   m01473l + m02040c -> m01450c + m02939c

77. Acyl Coenzyme A:Cholesterol O-Acyltransferase (HMR_3663), EC 2.3.1.26
   m00125c + m01450c -> m01480l + m01597c

78. Steryl-Ester Acylhydrolase (HMR_3722), EC 3.1.1.13
   m01480l + m02040c -> m01450c + m02648c

79. Acyl Coenzyme A:Cholesterol O-Acyltransferase (HMR_3664), EC 2.3.1.26
   m00103c + m01450c -> m01468l + m01597c

80. HMR_3577, EC 3.1.1.13
   m01468l + m02040c -> m01450c + m01784c

81. Acyl Coenzyme A:Cholesterol O-Acyltransferase (HMR_3665), EC 2.3.1.26
   m00121c + m01450c -> m01475l + m01597c

82. Steryl-Ester Acylhydrolase (HMR_3724), EC 3.1.1.13
   m01475l + m02040c -> m01450c + m01741c

83. Acyl Coenzyme A:Cholesterol O-Acyltransferase (HMR_3666), EC 2.3.1.26
   m00134c + m01450c -> m01482l + m01597c

84. Steryl-Ester Acylhydrolase (HMR_3725), EC 3.1.1.13
   m01482l + m02040c -> m00135c + m01450c

85. Acyl Coenzyme A:Cholesterol O-Acyltransferase (HMR_3667), EC 2.3.1.26
   m00113c + m01450c -> m01471l + m01597c

86. Steryl-Ester Acylhydrolase (HMR_3726), EC 3.1.1.13
   m01471l + m02040c -> m00114c + m01450c

87. Acyl Coenzyme A:Cholesterol O-Acyltransferase (HMR_3668), EC 2.3.1.26
   m00095c + m01450c -> m01466l + m01597c

88. HMR_3581, EC 3.1.1.13
   m01466l + m02040c -> m01450c + m01689c

89. Acyl Coenzyme A:Cholesterol O-Acyltransferase (HMR_3669), EC 2.3.1.26
   m00012c + m01450c -> m01455l + m01597c

90. Steryl-Ester Acylhydrolase (HMR_3728), EC 3.1.1.13
   m01455l + m02040c -> m00010c + m01450c

91. Acyl Coenzyme A:Cholesterol O-Acyltransferase (HMR_3670), EC 2.3.1.26
   m00343c + m01450c -> m01460l + m01597c

92. Steryl-Ester Acylhydrolase (HMR_3729), EC 3.1.1.13
   m01460l + m02040c -> m00341c + m01450c

93. HMR_3671, EC 2.3.1.26
   m00262c + m01450c -> m01452l + m01597c

94. HMR_3672, EC 2.3.1.26
   m00317c + m01450c -> m01459l + m01597c

95. HMR_3673, EC 2.3.1.26
   m01450c + m02391c -> m01499l + m01597c

96. HMR_3586, EC 3.1.1.13
   m01499l + m02040c -> m01450c + m02387c

97. HMR_3674, EC 2.3.1.26
   m01450c + m01934c -> m01493l + m01597c

98. HMR_3733, EC 3.1.1.13
   m01493l + m02040c -> m01450c + m01932c

99. Acyl Coenzyme A:Cholesterol O-Acyltransferase (HMR_3675), EC 2.3.1.26
   m01450c + m01697c -> m01490l + m01597c

100. HMR_3588, EC 3.1.1.13
   m01490l + m02040c -> m01450c + m01696c

101. HMR_3676, EC 2.3.1.26
   m01364c + m01450c -> m01488l + m01597c

102. HMR_3589, EC 3.1.1.13
   m01488l + m02040c -> m01362c + m01450c

103. Acyl Coenzyme A:Cholesterol O-Acyltransferase (HMR_3677), EC 2.3.1.26
   m00119c + m01450c -> m01476l + m01597c

104. Steryl-Ester Acylhydrolase (HMR_3736), EC 3.1.1.13
   m01476l + m02040c -> m01291c + m01450c

105. Acyl Coenzyme A:Cholesterol O-Acyltransferase (HMR_3678), EC 2.3.1.26
   m00131c + m01450c -> m01483l + m01597c

106. Steryl-Ester Acylhydrolase (HMR_3737), EC 3.1.1.13
   m01483l + m02040c -> m00132c + m01450c

107. Acyl Coenzyme A:Cholesterol O-Acyltransferase (HMR_3679), EC 2.3.1.26
   m00110c + m01450c -> m01472l + m01597c

108. Steryl-Ester Acylhydrolase (HMR_3738), EC 3.1.1.13
   m01472l + m02040c -> m00111c + m01450c

109. Acyl Coenzyme A:Cholesterol O-Acyltransferase (HMR_3680), EC 2.3.1.26
   m00093c + m01450c -> m01467l + m01597c

110. Steryl-Ester Acylhydrolase (HMR_3739), EC 3.1.1.13
   m01467l + m02040c -> m00094c + m01450c

111. Acyl Coenzyme A:Cholesterol O-Acyltransferase (HMR_3681), EC 2.3.1.26
   m00009c + m01450c -> m01456l + m01597c

112. Steryl-Ester Acylhydrolase (HMR_3740), EC 3.1.1.13
   m01456l + m02040c -> m00008c + m01450c

113. Acyl Coenzyme A:Cholesterol O-Acyltransferase (HMR_3682), EC 2.3.1.26
   m00023c + m01450c -> m01461l + m01597c

114. Steryl-Ester Acylhydrolase (HMR_3741), EC 3.1.1.13
   m01461l + m02040c -> m00021c + m01450c

115. HMR_3683, EC 2.3.1.26
   m00264c + m01450c -> m01453l + m01597c